Xylene degradation in Lactobacillus delbrueckii subsp. bulgaricus (strain ND02)
Subsystem of Path2Models BMID000000141793, a genome-scale metabolic model of Lactobacillus delbrueckii subsp. bulgaricus (strain ND02). It holds 2 reactions and 2 genes.
The model assigns no subsystems; reactions are grouped by the KEGG pathway of their KEGG reaction, so a group may be only a fragment of its pathway. Arrows are two-way because the pipeline did not curate directions.

1. acetaldehyde:NAD+ oxidoreductase (CoA-acetylating), EC 1.2.1.10
   H(+) + NADH(2-) + acetyl-CoA(4-) <=> CoA + acetaldehyde + NAD(+)  (intracellular)
   Genes: LDBND_0837

2. 2-Hydroxy-5-methyl-cis,cis-muconate 2-Oxo-5-methyl-cis-muconate isomerase, EC 5.3.2.-
   2-Hydroxy-5-methyl-cis,cis-muconate <=> 5-methyl-2-oxo-3-hexene-1,6-dioate  (intracellular)
   Genes: LDBND_0034

Genes: LDBND_0837, LDBND_0034